Reactions with no subsystem in an organism that the file does not name
Subsystem of Published model iVM679, a genome-scale metabolic model of an organism that the file does not name. It holds 59 reactions.

- oaa <-> co2 + pyr in the cytoplasm. Oxaloacetate decarboxylase, no gene assigned.
- 4mop + coa + nad <-> 3mbtcoa + co2 + nadh in the cytoplasm. 3-methybutyryl-Coa Production, no gene assigned.
- 3mbtcoa + ACP + 5 h + 5 malcoa + 10 nadph <-> 13mmaACP + 5 co2 + 6 coa + 4 h2o + 10 nadp in the cytoplasm. 13-Methylmyritic acid ACP production, no gene assigned.
- 13mmaACP + 15mpalmACP + u2hga_HP -> 2 ACP + u2ga_PG2 in the cytoplasm. U2ga2 production, no gene assigned.
- 3mbtcoa + ACP + 6 h + 6 malcoa + 12 nadph <-> 15mpalmACP + 6 co2 + 7 coa + 5 h2o + 12 nadp in the cytoplasm. 15-methylpalmitic acid ACP procduction, no gene assigned.
- 15mpalmACP + u2hga_HP -> ACP + u2ga_PG1 in the cytoplasm. U2ga1 production, no gene assigned.
- lipidX_PG1 + u2ga_PG1 -> 2 h + lipidA_PG2 + udp in the cytoplasm. LipidA2, no gene assigned.
- cmpkdo + lipidA_PG2 -> cmp + h + kdolipid4_PG2 in the cytoplasm. moat_PG2, no gene assigned.
- adphep7p-LD + adphep-DD + adphep-LD + kdolipid4_PG2 + 2 udpg + udpgal -> 3 adp + core lps PG2 + 3 udp in the cytoplasm. Formation of lipidA and sugar core for PG2, no gene assigned.
- adphep-DD + core lps PG2 + 3 gdpfuc + 2 uacgam + udpg + 2 udpgal -> adp + 3 gdp + lps_PG2 + 5 udp in the cytoplasm. Formation for LPS from Core oligosaccharide-Lipid A and O-chain, no gene assigned.
- 0.05 5mthf + 5e-05 accoa + 0.488 ala-L + 0.001 amp + 0.281 arg-L + 0.229 asn-L + 0.229 asp-L + 45.7318 atp + 6e-06 btn + 0.027907 clpn_HP + 6e-06 coa + 0.126 ctp + 0.087 cys-L + 0.0247 datp + 0.0254 dctp + 0.0254 dgtp + 0.0247 dttp + 1e-05 fad + 0.25 gln-L + 0.25 glu-L + 0.582 gly + 0.203 gtp + 45.5608 h2o + 0.09 his-L + 0.276 ile-L + 0.428 leu-L + 0.0028 lps_PG1 + 0.0028 lps_PG2 + 0.0028 lps_PG3 + 0.326 lys-L + 0.146 met-L + 6e-06 mqn6 + 0.00215 nad + 5e-05 nadh + 0.00013 nadp + 0.0004 nadph + 0.074894 pe_HP + 0.0276 peptido_EC + 0.016354 pg_HP + 0.176 phe-L + 6e-06 pheme + 0.21 pro-L + 0.003374 ps_HP + 0.205 ser-L + 3e-06 succoa + 6e-06 thm + 0.241 thr-L + 0.054 trp-L + 0.131 tyr-L + 0.003 udpg + 0.136 utp + 0.402 val-L -> 45.5608 adp + 45.5608 h + 45.5628 pi + 0.7302 ppi in the cytoplasm. Biomass, no gene assigned.
- 15mpalmACP + u3hga_PG -> ACP + h + u23ga_PG1 in the cytoplasm. U23Ga1 production, no gene assigned.
- h2o + u23ga_PG1 -> 2 h + lipidX_PG1 + ump in the cytoplasm. LipidX1, no gene assigned.
- lipidX_PG1 + u2ga_PG2 -> 2 h + lipidA_PG1 + udp in the cytoplasm. LipidA1, no gene assigned.
- cmpkdo + lipidA_PG1 -> cmp + h + kdolipid4_PG1 in the cytoplasm. moat_PG1, no gene assigned.
- adphep7p-LD + adphep-DD + adphep-LD + kdolipid4_PG1 + 2 udpg + udpgal -> 3 adp + core lps PG1 + 3 udp in the cytoplasm. Formation of lipidA and sugar core for PG1, no gene assigned.
- adphep-DD + core lps PG1 + 3 gdpfuc + 2 uacgam + udpg + 2 udpgal -> adp + 3 gdp + lps_PG1 + 5 udp in the cytoplasm. Formation for LPS from Core oligosaccharide-Lipid A and O-chain, no gene assigned.
- 15mpalmACP + u3hga_PG2 -> ACP + h + u23ga_PG2 in the cytoplasm. U23Ga2 production, no gene assigned.
- h2o + u23ga_PG2 -> 2 h + lipidX_PG2 + ump in the cytoplasm. LipidX2, no gene assigned.
- lipidX_PG2 + u2ga_PG2 -> 2 h + lipidA_PG3 + udp in the cytoplasm. LipidA3, no gene assigned.
- cmpkdo + lipidA_PG3 -> cmp + h + kdolipid4_PG3 in the cytoplasm. moat_PG3, no gene assigned.
- adphep7p-LD + adphep-DD + adphep-LD + kdolipid4_PG3 + 2 udpg + udpgal -> 3 adp + core lps PG3 + 3 udp in the cytoplasm. Formation of lipidA and sugar core for PG3, no gene assigned.
- adphep-DD + core lps PG3 + 3 gdpfuc + 2 uacgam + udpg + 2 udpgal -> adp + 3 gdp + lps_PG3 + 5 udp in the cytoplasm. Formation for LPS from Core oligosaccharide-Lipid A and O-chain, no gene assigned.
- h2o + u3aga_HP -> ac + u3hga_PG in the cytoplasm. U3hgap1 production, no gene assigned.
- 4hb + accoa <-> ac + b2coa + h2o in the cytoplasm. 4hydroxy butyrate to crotonoyl-coa, no gene assigned.
- ac + ppcoa <-> accoa + ppa in the cytoplasm. Acyl-CoA:Acetate Coa Transferase, no gene assigned.
- accoa + atp + hco3 <-> adp + h + malcoa + pi in the cytoplasm. acetyl-CoA carboxylase, reversible reaction, no gene assigned.
- ac + succoa <-> accoa + succ in the cytoplasm. Acetate and succoa to accoa and succ, no gene assigned.
- b2coa + mql6 <-> btcoa + mqn6 in the cytoplasm. Butyryl-Coa oxireductase, no gene assigned.
- akg + coa + mqn6 <-> co2 + mql6 + succoa in the cytoplasm. 2-oxoglutarate reductase, no gene assigned.
- nadh + succoa <-> coa + nad + sucsal in the cytoplasm. Succoa to Succinate-semialdehyde, no gene assigned.
- nadph + sucsal <-> 4hb + nadp in the cytoplasm. Succinate semialdehyde to 4hb, no gene assigned.
- succoa <-> mmcoa-S in the cytoplasm. Methylmalonyly-Coa Mutase, no gene assigned.
- uacgam <-> u3aga_PG1 in the cytoplasm. U3aga2 production, no gene assigned.
- h2o + u3aga_PG1 -> ac + u3hga_PG2 in the cytoplasm. U3hga2 variant production, no gene assigned.
- fmnh2 + nadp -> fmn + h + nadph in the cytoplasm. NAD(P)H-flavin oxidoreductase, no gene assigned.
- fmn + h2o -> pi + ribflv in the cytoplasm. acid phosphatase (FMN), no gene assigned.
- atp + h + nicrnt -> dnad + ppi in the cytoplasm. nicotinate-nucleotide adenylyltransferase, no gene assigned.
- h + hco3 <-> h2co3 in the cytoplasm. carboxylic acid dissociation, no gene assigned.
- air + atp + hco3 -> 5caiz + adp + h + pi in the cytoplasm. phosphoribosylaminoimidazole carboxylase, no gene assigned.
- atp + co2 + dann <-> adp + dtbt + 3 h + pi in the cytoplasm. dethiobiotin synthase, no gene assigned.
- glu5sa <-> 1pyr5c + h2o + h in the cytoplasm. L-glutamate 5-semialdehyde dehydratase, reversible, no gene assigned.
- 3dhq <-> 3dhsk + h2o in the cytoplasm. 3-dehydroquinate dehydratase, no gene assigned.
- ctp + kdo -> cmpkdo + ppi in the cytoplasm. 3-deoxy-manno-octulosonate cytidylyltransferase, no gene assigned.
- dhf + h + nadph -> nadp + thf in the cytoplasm. dihydrofolate reductase (irreversible), no gene assigned.
- uacgam -> uacmam in the cytoplasm. UDP-N-acetylglucosamine 2-epimerase, no gene assigned.
- atp + thmmp <-> adp + thmpp in the cytoplasm. thiamine-phosphate kinase, no gene assigned.
- f6p + ppi <-> fdp + pi in the cytoplasm. Pyrophosphate:D-fructose-6-phosphate 1-phosphotransferase, no gene assigned.
- dhlam + nad <-> lpam + nadh in the cytoplasm. Dihydrolipoamide:NAD+ oxidoreductase, no gene assigned.
- flmp + h2o <-> for + metp in the cytoplasm. Formyl-L-methionyl peptide amidohydrolase, no gene assigned.
- 2 amet + codhpre6 <-> 2 ahcys + co2 + copre8 in the cytoplasm. precorrin-6Y C5,15-methyltransferase (decarboxylating), no gene assigned.
- coa + fdxox + indpyr <-> co2 + fdxrd + indaccoa in the cytoplasm. 3-(indol-3-yl)pyruvate:ferredoxin oxidoreductase, no gene assigned.
- dtpcdd + ipdp <-> dtpcud + ppi in the cytoplasm. di-trans,poly-cis-decaprenyl-diphosphate:isopentenyl-diphosphate, no gene assigned.
- h2o + met-L + trdox <-> metsox-S-S-L + trdrd in the cytoplasm. L-methionine:thioredoxin-disulfide S-oxidoreductase, no gene assigned.
- h + nh3 <-> nh4 in the cytoplasm. Link reaction between NH3 and NH4, no gene assigned.
- 2obut + coa + nad <-> co2 + nadh + ppcoa in the cytoplasm. OBUTCOA, no gene assigned.
- arg-L <-> citr-L + nh3 in the cytoplasm. ARGDAMIN, no gene assigned.
- citr-L + pi <-> orn in the cytoplasm. ARCA, no gene assigned.
- cbp + orn -> citr-L + h + pi in the cytoplasm. ornithine carbamoyltransferase, irreversible, no gene assigned.